One subsystem of Path2Models BMID000000141042, a genome-scale metabolic model of Pseudomonas fluorescens F113: 6 reactions and 13 genes.
The model assigns no subsystems; reactions are grouped by the KEGG pathway of their KEGG reaction, so a group may be only a fragment of its pathway. Arrows are two-way because the pipeline did not curate directions.

1. D-Ribulose-5-phosphate 3-epimerase, EC 5.1.3.1
   D-xylulose 5-phosphate(2-) <=> D-ribulose 5-phosphate(2-)  (intracellular)
   Genes: PSF113_5342

2. ATP:D-xylulose 5-phosphotransferase, EC 2.7.1.17
   H(+) + D-xylulose 5-phosphate(2-) + ADP <=> ATP + D-Xylulose  (intracellular)
   Genes: PSF113_2705

3. D-xylose aldose-ketose-isomerase, EC 5.3.1.5
   D-xylose <=> D-Xylulose  (intracellular)
   Genes: PSF113_3181

4. UTP:alpha-D-glucose-1-phosphate uridylyltransferase, EC 2.7.7.9
   H(+) + diphosphate(3-) + UDP-D-glucose(2-) <=> H(+) + UTP (3-) + alpha-D-glucose 1-phosphate(2-)  (intracellular)
   Genes: PSF113_2312

5. UDP-glucose:NAD+ 6-oxidoreductase, EC 1.1.1.22
   H2O + UDP-D-glucose(2-) + 2 NAD(+) <=> 3 H(+) + 2 NADH(2-) + UDP-alpha-D-glucuronate(3-)  (intracellular)
   Genes: PSF113_0742 or PSF113_1970 or PSF113_2857 or MetaCyc_GJXA_755_MONOMER or MetaCyc_GJXA_1989_MONOMER or MetaCyc_GJXA_2879_MONOMER

6. 2,5-dioxopentanoate:NADP+ 5-oxidoreductase, EC 1.2.1.-, 1.2.1.26, 1.2.1.3
   H2O + NADP(+) + 2,5-dioxopentanoate <=> 2 H(+) + 2-oxoglutarate + NADPH  (intracellular)
   Genes: PSF113_0591 or PSF113_0912 or MetaCyc_GJXA_180_MONOMER

Genes: PSF113_5342, PSF113_2705, PSF113_3181, PSF113_2312, PSF113_0742, PSF113_1970, PSF113_2857, MetaCyc_GJXA_755_MONOMER, MetaCyc_GJXA_1989_MONOMER, MetaCyc_GJXA_2879_MONOMER, PSF113_0591, PSF113_0912, MetaCyc_GJXA_180_MONOMER

Subsystem: Pentose and glucuronate interconversions